EMBL GEMs Sutterella parvirubra YIT 11816: PHAs Metabolism
Organism: Sutterella parvirubra YIT 11816
10 reactions and 1 gene.
The model file names no subsystems; reactions are grouped by the subsystem or pathway that their identifiers have in BiGG, VMH, KEGG or MetaCyc, so a group may be only a fragment of its pathway.

1. 3 Hydroxyacyl ACPCoA Transacylase
   (R)-3-Hydroxydecanoyl-[acyl-carrier protein] + Coenzyme A ⇌ Acyl carrier protein + (R)-Hydroxydecanoyl-CoA  (cytosol)

2. 3 Hydroxyacyl ACPCoA Transacylase
   (R)-3-Hydroxydodecanoyl-[acyl-carrier protein] + Coenzyme A ⇌ Acyl carrier protein + (R)-3-Hydroxydodecanoyl-CoA  (cytosol)

3. 3 Hydroxyacyl ACPCoA Transacylase
   (R)-3-Hydroxytetradecanoyl-[acyl-carrier protein] + Coenzyme A ⇌ Acyl carrier protein + (R)-3-hydroxytetradecanoyl-coa  (cytosol)

4. 3 Hydroxyacyl ACPCoA Transacylase
   (R)-3-Hydroxyhexanoyl-[acyl-carrier protein] + Coenzyme A ⇌ Acyl carrier protein + (R)-Hydroxyhexanoyl-CoA  (cytosol)

5. 3 Hydroxyacyl ACPCoA Transacylase
   (R)-3-Hydroxyoctanoyl-[acyl-carrier protein] + Coenzyme A ⇌ Acyl carrier protein + (R)-Hydroxyoctanoyl-CoA  (cytosol)

6. 3R  3 Hydroxyacyl CoANADP oxidoreductase, EC 1.1.1.36
   3-Oxooctanoyl-CoA + H+ + Nicotinamide adenine dinucleotide phosphate - reduced ⇌ Nicotinamide adenine dinucleotide phosphate + (R)-Hydroxyoctanoyl-CoA  (cytosol)
   Genes: WP_008543937.1

7. 3R  3 Hydroxyacyl CoANADP oxidoreductase, EC 1.1.1.36
   3-Oxohexanoyl-CoA + H+ + Nicotinamide adenine dinucleotide phosphate - reduced ⇌ Nicotinamide adenine dinucleotide phosphate + (R)-Hydroxyhexanoyl-CoA  (cytosol)
   Genes: WP_008543937.1

8. 3R  3 Hydroxyacyl CoANADP oxidoreductase, EC 1.1.1.36
   3-Oxotetradecanoyl-CoA + H+ + Nicotinamide adenine dinucleotide phosphate - reduced ⇌ Nicotinamide adenine dinucleotide phosphate + (R)-3-hydroxytetradecanoyl-coa  (cytosol)
   Genes: WP_008543937.1

9. R  Hydroxyacyl CoANADP oxidoreductase
   3-Oxododecanoyl-CoA + H+ + Nicotinamide adenine dinucleotide phosphate - reduced ⇌ Nicotinamide adenine dinucleotide phosphate + (R)-3-Hydroxydodecanoyl-CoA  (cytosol)
   Genes: WP_008543937.1

10. 3R  3 Hydroxyacyl CoANADP oxidoreductase, EC 1.1.1.36
   3-Oxodecanoyl-CoA + H+ + Nicotinamide adenine dinucleotide phosphate - reduced ⇌ Nicotinamide adenine dinucleotide phosphate + (R)-Hydroxydecanoyl-CoA  (cytosol)
   Genes: WP_008543937.1